A KEGG organism pathway
Organism: Phaenicophaeus curvirostris (chestnut-breasted malkoha) (Eukaryotes > Animals > Birds > other Neoaves)
Genes are placed on KEGG's reference pathway by orthology. The organism may not use every step.
Only part of this genome's gene assignments is listed here.

## Reaction sequence 1
Step 1: ADP => dADP. dADP + Thioredoxin disulfide + H2O <=> Thioredoxin + ADP (R02017, EC 1.17.4.1). Catalysed by ribonucleoside-diphosphate reductase subunit M1: RRM1 (138734120); ribonucleoside-diphosphate reductase subunit M2: RRM2 (138717542), RRM2B (138719315).
Step 2: dADP <=> dATP. ATP + dADP <=> ADP + dATP (R01137, EC 2.7.4.6). Catalysed by nucleoside-diphosphate kinase: NME4 (138727620).
Step 3: New starting compound: GDP => dGDP. dGDP + Thioredoxin disulfide + H2O <=> GDP + Thioredoxin (R02019, EC 1.17.4.1). Catalysed by ribonucleoside-diphosphate reductase subunit M1: RRM1; ribonucleoside-diphosphate reductase subunit M2: RRM2, RRM2B.
Step 4: dGDP <=> dGTP. ATP + dGDP <=> ADP + dGTP (R01857, EC 2.7.4.6). Catalysed by nucleoside-diphosphate kinase: NME4.
Step 5: New starting compound: CDP => dCDP. dCDP + Thioredoxin disulfide + H2O <=> Thioredoxin + CDP (R02024, EC 1.17.4.1). Catalysed by ribonucleoside-diphosphate reductase subunit M1: RRM1; ribonucleoside-diphosphate reductase subunit M2: RRM2, RRM2B.
Step 6: dCDP <=> dCTP. ATP + dCDP <=> ADP + dCTP (R02326, EC 2.7.4.6). Catalysed by nucleoside-diphosphate kinase: NME4.
Step 7: New starting compound: UDP <=> dUDP. dUDP + Thioredoxin disulfide + H2O <=> Thioredoxin + UDP (R02018, EC 1.17.4.1). Catalysed by ribonucleoside-diphosphate reductase subunit M1: RRM1; ribonucleoside-diphosphate reductase subunit M2: RRM2, RRM2B.
Step 8: dUDP <=> dUTP. ATP + dUDP <=> ADP + dUTP (R02331, EC 2.7.4.6). Catalysed by nucleoside-diphosphate kinase: NME4.

## Reaction sequence 2
Step 1: UMP <=> UDP. ATP + UMP <=> ADP + UDP (R00158, EC 2.7.4.14). Catalysed by UMP-CMP kinase: CMPK1 (138723695).
Step 2: UDP <=> UTP. ATP + UDP <=> ADP + UTP (R00156, EC 2.7.4.6). Catalysed by nucleoside-diphosphate kinase: NME4.
Step 3: UTP => CTP. ATP + UTP + Ammonia <=> ADP + Orthophosphate + CTP (R00571, EC 6.3.4.2). Catalysed by CTP synthase: CTPS2 (138730008), CTPS1 (138730236). Alternatively: ATP + UTP + L-Glutamine + H2O <=> ADP + Orthophosphate + CTP + L-Glutamate (R00573, EC 6.3.4.2). Catalysed by CTP synthase: CTPS2, CTPS1.
Step 4: CTP <=> CDP. ATP + CDP <=> ADP + CTP (R00570, EC 2.7.4.6). Catalysed by nucleoside-diphosphate kinase: NME4.

## Reaction sequence 3
Step 1: IMP => N6-(1,2-Dicarboxyethyl)-AMP. GTP + IMP + L-Aspartate <=> GDP + Orthophosphate + N6-(1,2-Dicarboxyethyl)-AMP (R01135, EC 6.3.4.4). Catalysed by adenylosuccinate synthase: ADSS2 (138718146), ADSS1 (138721620).
Step 2: N6-(1,2-Dicarboxyethyl)-AMP => AMP. N6-(1,2-Dicarboxyethyl)-AMP <=> Fumarate + AMP (R01083, EC 4.3.2.2). Catalysed by adenylosuccinate lyase: ADSL (138719898).
Step 3: AMP <=> ADP. Nucleoside triphosphate + AMP <=> NDP + ADP (R00333, EC 2.7.4.10). Catalysed by nucleoside-triphosphate--adenylate kinase: AK3 (138732983).
Step 4: ADP <=> ATP. ATP + NDP <=> ADP + Nucleoside triphosphate (R00331, EC 2.7.4.6). Catalysed by nucleoside-diphosphate kinase: NME4.

## Reaction sequence 4 (genes listed for only part of it)
Step 1: UDP <=> dUDP. Reaction R02018 (RRM1, RRM2, RRM2B), as in step 7 of reaction sequence 1.
Step 2: dUDP <=> dUTP. Reaction R02331 (NME4), as in step 8 of reaction sequence 1.
Step 3: dUTP => dUMP. dUTP + H2O <=> dUMP + Diphosphate (R02100, EC 3.6.1.23). Catalysed by dUTP diphosphatase: DUT (138725479).
Step 4: dUMP => dTMP. Reaction R02101 or R06613.
Step 5: dTMP => dTDP. ATP + dTMP <=> ADP + dTDP (R02094, EC 2.7.4.9). Catalysed by dTMP kinase: DTYMK (138724901).
Step 6: dTDP <=> dTTP. ATP + dTDP <=> ADP + dTTP (R02093, EC 2.7.4.6). Catalysed by nucleoside-diphosphate kinase: NME4.

## Reaction sequence 5 (genes listed for only part of it)
Step 1: AMP => IMP. Reaction R00181.
Step 2: IMP => Inosine. IMP + H2O <=> Inosine + Orthophosphate (R01126, EC 3.1.3.5). Catalysed by 5'-nucleotidase: NT5C1B (138717146), 138721090, NT5C2 (138724082), NT5M (138727444), NT5C1A (138730211), 138731662; 5'-nucleotidase: NT5E (138717643).
Step 3: From the substrate of step 1: AMP => Adenosine. AMP + H2O <=> Adenosine + Orthophosphate (R00183, EC 3.1.3.5). Catalysed by 5'-nucleotidase: NT5C1B, 138721090, NT5C2, NT5M, NT5C1A, 138731662; 5'-nucleotidase: NT5E.
Step 4: Adenosine => Inosine. Adenosine + H2O <=> Inosine + Ammonia (R01560, EC 3.5.4.4). Catalysed by adenosine deaminase: ADA (138728585).
Step 5: Inosine <=> Hypoxanthine. Reaction R01863.
Step 6: Hypoxanthine => Xanthine. Hypoxanthine + NAD+ + H2O <=> Xanthine + NADH + H+ (R01768, EC 1.17.1.4). Catalysed by xanthine dehydrogenase/oxidase: XDH (138718335). Alternatively: Hypoxanthine + Oxygen + H2O <=> Xanthine + Hydrogen peroxide (R01769, EC 1.17.3.2). Catalysed by xanthine dehydrogenase/oxidase: XDH.
Step 7: Xanthine => Urate. Xanthine + NAD+ + H2O <=> Urate + NADH + H+ (R02103, EC 1.17.1.4). Catalysed by xanthine dehydrogenase/oxidase: XDH. Alternatively: Xanthine + H2O + Oxygen <=> Urate + Hydrogen peroxide (R02107, EC 1.17.3.2). Catalysed by xanthine dehydrogenase/oxidase: XDH.

## Reaction sequence 6 (genes listed for only part of it)
Step 1: IMP => Xanthosine 5'-phosphate. Reaction R01130.
Step 2: Xanthosine 5'-phosphate => GMP. ATP + Xanthosine 5'-phosphate + Ammonia <=> AMP + Diphosphate + GMP (R01230, EC 6.3.5.2). Catalysed by GMP synthase (glutamine-hydrolysing): GMPS (138724813). Alternatively: ATP + Xanthosine 5'-phosphate + L-Glutamine + H2O <=> AMP + Diphosphate + GMP + L-Glutamate (R01231, EC 6.3.5.2). Catalysed by GMP synthase (glutamine-hydrolysing): GMPS.
Step 3: GMP <=> GDP. Reaction R00332.
Step 4: GDP <=> GTP. ATP + GDP <=> ADP + GTP (R00330, EC 2.7.4.6). Catalysed by nucleoside-diphosphate kinase: NME4.

## Further reactions
  GMP => Guanosine. GMP + H2O <=> Guanosine + Orthophosphate (R01227, EC 3.1.3.5). Catalysed by 5'-nucleotidase: NT5C1B, 138721090, NT5C2, NT5M, NT5C1A, 138731662; 5'-nucleotidase: NT5E.
  ADP => AMP. ADP + H2O <=> AMP + Orthophosphate (R00122, EC 3.6.1.5). Catalysed by apyrase: 138729131.
  Adenine <=> AMP. AMP + Diphosphate <=> Adenine + 5-Phospho-alpha-D-ribose 1-diphosphate (R00190, EC 2.4.2.7). Catalysed by adenine phosphoribosyltransferase: APRT (138726759).
  Hypoxanthine => IMP. IMP + Diphosphate <=> Hypoxanthine + 5-Phospho-alpha-D-ribose 1-diphosphate (R01132, EC 2.4.2.8). Catalysed by hypoxanthine phosphoribosyltransferase: HPRT1 (138725981), 138726518.
  GDP => GMP. GDP + H2O <=> GMP + Orthophosphate (R00328, EC 3.6.1.5, 3.6.1.6). Catalysed by apyrase: 138729131; ectonucleoside triphosphate diphosphohydrolase 5/6: ENTPD6 (138717100), ENTPD5 (138721427); soluble calcium-activated nucleotidase 1: CANT1 (138728890); ectonucleoside triphosphate diphosphohydrolase 4: ENTPD4 (138731576).
  GMP => IMP. IMP + Ammonia + NADP+ <=> GMP + NADPH + H+ (R01134, EC 1.7.1.7). Catalysed by GMP reductase: GMPR (138718941).
  Deoxyguanosine => dGMP. ATP + Deoxyguanosine <=> ADP + dGMP (R01967, EC 2.7.1.113). Catalysed by deoxycitidine/deoxyadenosine/deoxyguanosine kinase: DCK (138719715), 138727104.
  dGMP => Deoxyguanosine. dGMP + H2O <=> Deoxyguanosine + Orthophosphate (R01968, EC 3.1.3.5, 3.1.3.89). Catalysed by 5'-nucleotidase: NT5C1B, 138721090, NT5C2, NT5M, NT5C1A, 138731662; 5'-deoxynucleotidase: HDDC2 (138717451); 5'-nucleotidase: NT5E.
  Guanine => GMP. GMP + Diphosphate <=> Guanine + 5-Phospho-alpha-D-ribose 1-diphosphate (R01229, EC 2.4.2.8). Catalysed by hypoxanthine phosphoribosyltransferase: HPRT1, 138726518.
  CDP => CMP. CDP + H2O <=> CMP + Orthophosphate (R00514, EC 3.6.1.5). Catalysed by apyrase: 138729131.
  UMP => Uridine. UMP + H2O <=> Uridine + Orthophosphate (R00963, EC 3.1.3.5). Catalysed by 5'-nucleotidase: NT5C1B, 138721090, NT5C2, NT5M, NT5C1A, 138731662; 5'-nucleotidase: NT5E.
  Uridine => UMP. ATP + Uridine <=> ADP + UMP (R00964, EC 2.7.1.48). Catalysed by uridine kinase: 138717193, UCK2 (138723547), UCKL1 (138728290), UCK1 (138729389).
  Uridine => UMP. GTP + Uridine <=> GDP + UMP (R00968, EC 2.7.1.48). Catalysed by uridine kinase: 138717193, UCK2, UCKL1, UCK1.
  Uridine <=> Uracil. Uridine + Orthophosphate <=> Uracil + alpha-D-Ribose 1-phosphate (R01876, EC 2.4.2.3). Catalysed by uridine phosphorylase: UPP1 (138718822), UPP2 (138722913).
  CMP => Cytidine. CMP + H2O <=> Cytidine + Orthophosphate (R00511, EC 3.1.3.5). Catalysed by 5'-nucleotidase: NT5C1B, 138721090, NT5C2, NT5M, NT5C1A, 138731662; 5'-nucleotidase: NT5E.
  Cytidine => CMP. ATP + Cytidine <=> ADP + CMP (R00513, EC 2.7.1.48). Catalysed by uridine kinase: 138717193, UCK2, UCKL1, UCK1.
  CMP <=> CDP. ATP + CMP <=> ADP + CDP (R00512, EC 2.7.4.14). Catalysed by UMP-CMP kinase: CMPK1.
  Cytidine => CMP. GTP + Cytidine <=> GDP + CMP (R00517, EC 2.7.1.48). Catalysed by uridine kinase: 138717193, UCK2, UCKL1, UCK1.
  Cytidine => Uridine. Cytidine + H2O <=> Uridine + Ammonia (R01878, EC 3.5.4.5). Catalysed by cytidine deaminase: CDA (138729976).
  dUMP => dUDP. ATP + dUMP <=> ADP + dUDP (R02098, EC 2.7.4.9). Catalysed by dTMP kinase: DTYMK.
  dUMP => Deoxyuridine. dUMP + H2O <=> Deoxyuridine + Orthophosphate (R02102, EC 3.1.3.5, 3.1.3.89). Catalysed by 5'-nucleotidase: NT5C1B, 138721090, NT5C2, NT5M, NT5C1A, 138731662; 5'-deoxynucleotidase: HDDC2; 5'-nucleotidase: NT5E.
  Deoxyuridine => dUMP. ATP + Deoxyuridine <=> ADP + dUMP (R02099, EC 2.7.1.21). Catalysed by thymidine kinase: TK1 (138729002).
  dCMP => Deoxycytidine. dCMP + H2O <=> Deoxycytidine + Orthophosphate (R01664, EC 3.1.3.5, 3.1.3.89). Catalysed by 5'-nucleotidase: NT5C1B, 138721090, NT5C2, NT5M, NT5C1A, 138731662; 5'-deoxynucleotidase: HDDC2; 5'-nucleotidase: NT5E.
  Deoxycytidine => dCMP. ATP + Deoxycytidine <=> ADP + dCMP (R01666, EC 2.7.1.74). Catalysed by deoxycitidine/deoxyadenosine/deoxyguanosine kinase: DCK, 138727104.
  dCMP <=> dCDP. ATP + dCMP <=> ADP + dCDP (R01665, EC 2.7.4.14). Catalysed by UMP-CMP kinase: CMPK1.
  Deoxycytidine => Deoxyuridine. Deoxycytidine + H2O <=> Deoxyuridine + Ammonia (R02485, EC 3.5.4.5). Catalysed by cytidine deaminase: CDA.
  dTMP => Thymidine. dTMP + H2O <=> Thymidine + Orthophosphate (R01569, EC 3.1.3.5, 3.1.3.89). Catalysed by 5'-nucleotidase: NT5C1B, 138721090, NT5C2, NT5M, NT5C1A, 138731662; 5'-deoxynucleotidase: HDDC2; 5'-nucleotidase: NT5E.
  Thymidine => dTMP. ATP + Thymidine <=> ADP + dTMP (R01567, EC 2.7.1.21). Catalysed by thymidine kinase: TK1.
  dTDP => dTMP. dTDP + H2O <=> dTMP + Orthophosphate (R02092, EC 3.6.1.5). Catalysed by apyrase: 138729131.
  dTTP => dTDP. dTTP + H2O <=> dTDP + Orthophosphate (R02095, EC 3.6.1.5). Catalysed by apyrase: 138729131.
  dTTP => dTMP. dTTP + H2O <=> dTMP + Diphosphate (R11323, EC 3.6.1.9). Catalysed by ectonucleotide pyrophosphatase/phosphodiesterase family member 1/3: ENPP1 (138717917), ENPP3 (138717918).
  Adenosine <=> AMP. ATP + Adenosine <=> ADP + AMP (R00185, EC 2.7.1.20). Catalysed by adenosine kinase: ADK (138723994).
  Xanthine => Xanthosine 5'-phosphate. Xanthosine 5'-phosphate + Diphosphate <=> Xanthine + 5-Phospho-alpha-D-ribose 1-diphosphate (R02142, EC 2.4.2.8). Catalysed by hypoxanthine phosphoribosyltransferase: HPRT1, 138726518.
  Xanthosine 5'-phosphate => Xanthosine. Xanthosine 5'-phosphate + H2O <=> Xanthosine + Orthophosphate (R02719, EC 3.1.3.5). Catalysed by 5'-nucleotidase: NT5C1B, 138721090, NT5C2, NT5M, NT5C1A, 138731662; 5'-nucleotidase: NT5E.
  ATP => ADP. ATP + H2O <=> ADP + Orthophosphate (R00086, EC 3.6.1.15, 3.6.1.5). Catalysed by apyrase: 138729131; nucleoside-triphosphatase: NTPCR (138718106).
  ATP => AMP. ATP + H2O <=> AMP + Diphosphate (R00087, EC 3.6.1.9). Catalysed by ectonucleotide pyrophosphatase/phosphodiesterase family member 1/3: ENPP1, ENPP3.
  GTP => GDP. GTP + H2O <=> GDP + Orthophosphate (R00335, EC 3.6.1.5). Catalysed by apyrase: 138729131.
  GTP => GMP. GTP + H2O <=> GMP + Diphosphate (R00426, EC 3.6.1.9). Catalysed by ectonucleotide pyrophosphatase/phosphodiesterase family member 1/3: ENPP1, ENPP3.
  UTP => UDP. UTP + H2O <=> UDP + Orthophosphate (R00159, EC 3.6.1.5). Catalysed by apyrase: 138729131.
  UTP => UMP. UTP + H2O <=> UMP + Diphosphate (R00662, EC 3.6.1.9). Catalysed by ectonucleotide pyrophosphatase/phosphodiesterase family member 1/3: ENPP1, ENPP3.
  CTP => CMP. CTP + H2O <=> CMP + Diphosphate (R00515, EC 3.6.1.9). Catalysed by ectonucleotide pyrophosphatase/phosphodiesterase family member 1/3: ENPP1, ENPP3.
  CTP => CDP. CTP + H2O <=> CDP + Orthophosphate (R00569, EC 3.6.1.5). Catalysed by apyrase: 138729131.
  dIDP <=> dITP. ATP + dIDP <=> ADP + dITP (R03530, EC 2.7.4.6). Catalysed by nucleoside-diphosphate kinase: NME4.
  2'-Deoxyinosine 5'-phosphate => Deoxyinosine. 2'-Deoxyinosine 5'-phosphate + H2O <=> Deoxyinosine + Orthophosphate (R12958, EC 3.1.3.5, 3.1.3.89). Catalysed by 5'-nucleotidase: NT5C1B, 138721090, NT5C2, NT5M, NT5C1A, 138731662; 5'-deoxynucleotidase: HDDC2; 5'-nucleotidase: NT5E.
  ITP => IDP. ITP + H2O <=> IDP + Orthophosphate (R00719, EC 3.6.1.5). Catalysed by apyrase: 138729131.
  IDP <=> ITP. ATP + IDP <=> ADP + ITP (R00722, EC 2.7.4.6). Catalysed by nucleoside-diphosphate kinase: NME4.
  IDP => IMP. IDP + H2O <=> IMP + Orthophosphate (R00961, EC 3.6.1.5, 3.6.1.6). Catalysed by apyrase: 138729131; ectonucleoside triphosphate diphosphohydrolase 5/6: ENTPD6, ENTPD5; soluble calcium-activated nucleotidase 1: CANT1; ectonucleoside triphosphate diphosphohydrolase 4: ENTPD4.
  dAMP => Deoxyadenosine. dAMP + H2O <=> Deoxyadenosine + Orthophosphate (R02088, EC 3.1.3.5, 3.1.3.89). Catalysed by 5'-nucleotidase: NT5C1B, 138721090, NT5C2, NT5M, NT5C1A, 138731662; 5'-deoxynucleotidase: HDDC2; 5'-nucleotidase: NT5E.
  Deoxyadenosine => dAMP. ATP + Deoxyadenosine <=> ADP + dAMP (R02089, EC 2.7.1.76). Catalysed by deoxycitidine/deoxyadenosine/deoxyguanosine kinase: DCK, 138727104.
  Deoxyadenosine => Deoxyinosine. Deoxyadenosine + H2O <=> Deoxyinosine + Ammonia (R02556, EC 3.5.4.4). Catalysed by adenosine deaminase: ADA.

This pathway is Nucleotide metabolism - Phaenicophaeus curvirostris (chestnut-breasted malkoha).
KEGG pathway pcur01232
Class: Pathway map

## Modules complete in this genome
  Adenine ribonucleotide biosynthesis, IMP => ADP,ATP (M00049)
  Pyrimidine ribonucleotide biosynthesis, UMP => UDP/UTP,CDP/CTP (M00052)
  Deoxyribonucleotide biosynthesis, ADP/GDP/CDP/UDP => dATP/dGTP/dCTP/dUTP (M00053)
